Transport, periplasmatic in Escherichia coli P0299483 3 (part 5 of 6)
Subsystem of AGORA2 Escherichia coli P0299483 3, a genome-scale metabolic model of Escherichia coli P0299483 3, version 2.01. It holds 1147 reactions.

767. manganese transport in via proton symport, periplasmatic (MNt2pp)
   proton [periplasm] + Mn2+ [periplasm] => proton [cytosol] + Mn2+ [cytosol]

768. D-Mannitol diffusion extracellular to periplasm (MNLtex)
   D-Mannitol [extracellular space] <=> D-Mannitol [periplasm]

769. mannitol transport via PEP:Pyr PTS, periplasmatic (MNLptspp)
   D-Mannitol [periplasm] + Phosphoenolpyruvate [cytosol] => D-Mannitol 1-phosphate [cytosol] + Pyruvate [cytosol]

770. 3-(n-Morpholino)Propanesulfonic Acid diffusion extracellular to periplasm (MOPStex)
   3-(n-Morpholino)Propanesulfonic Acid [extracellular space] <=> 3-(n-Morpholino)Propanesulfonic Acid [periplasm]

771. MOPS transport via ABC system, periplasmatic (MOPSabcpp)
   ATP [cytosol] + Water [cytosol] + 3-(n-Morpholino)Propanesulfonic Acid [periplasm] => ADP [cytosol] + proton [cytosol] + 3-(n-Morpholino)Propanesulfonic Acid [cytosol] + hydrogenphosphate [cytosol]

772. Menaquinone 7 secretion, periplasmatic (MQN7tepp)
   Menaquinone 7 [cytosol] => Menaquinone 7 [periplasm]

773. Menaquinone 7 diffusion extracellular to periplasm (MQN7tex)
   Menaquinone 7 [extracellular space] <=> Menaquinone 7 [periplasm]

774. Morphine 3-Glucuronide diffusion extracellular to periplasm (MRPHN_3GLCtex)
   Morphine 3-Glucuronide [extracellular space] <=> Morphine 3-Glucuronide [periplasm]

775. Glucuronate transport in via proton symport Morphine 3-Glucuronide, periplasmatic (MRPHN_3GLCt2pp)
   proton [periplasm] + Morphine 3-Glucuronide [periplasm] => proton [cytosol] + Morphine 3-Glucuronide [cytosol]

776. Morphine 6-Glucuronide diffusion extracellular to periplasm (MRPHN_6GLCtex)
   Morphine 6-Glucuronide [extracellular space] <=> Morphine 6-Glucuronide [periplasm]

777. Glucuronate transport in via proton symport Morphine 6-Glucuronide, periplasmatic (MRPHN_6GLCt2pp)
   proton [periplasm] + Morphine 6-Glucuronide [periplasm] => proton [cytosol] + Morphine 6-Glucuronide [cytosol]

778. beta-glucuronidase reaction product export Morphine, periplasmatic (MRPHNtepp)
   Morphine [cytosol] => Morphine [periplasm]

779. Morphine diffusion extracellular to periplasm (MRPHNtex)
   Morphine [extracellular space] <=> Morphine [periplasm]

780. methanesulfonate diffusion extracellular to periplasm (MSO3tex)
   methanesulfonate [extracellular space] <=> methanesulfonate [periplasm]

781. methanesulfonate transport via ABC system (periplasm), periplasmatic (MSO3abcpp)
   ATP [cytosol] + Water [cytosol] + methanesulfonate [periplasm] => ADP [cytosol] + proton [cytosol] + methanesulfonate [cytosol] + hydrogenphosphate [cytosol]

782. Transport of Thf, Extracellular , periplasmatic (MTHFTepp)
   5-Methyltetrahydrofolate [cytosol] => 5-Methyltetrahydrofolate [periplasm]

783. Metronidazole Beta-D-Glucuronide diffusion extracellular to periplasm (MTZ_GLCtex)
   Metronidazole Beta-D-Glucuronide [extracellular space] <=> Metronidazole Beta-D-Glucuronide [periplasm]

784. Glucuronate transport in via proton symport Metronidazole Beta-D-Glucuronide, periplasmatic (MTZ_GLCt2pp)
   proton [periplasm] + Metronidazole Beta-D-Glucuronide [periplasm] => proton [cytosol] + Metronidazole Beta-D-Glucuronide [cytosol]

785. beta-glucuronidase reaction product export Metronidazole, periplasmatic (MTZtepp)
   Metronidazole [cytosol] => Metronidazole [periplasm]

786. Metronidazole diffusion extracellular to periplasm (MTZtex)
   Metronidazole [extracellular space] <=> Metronidazole [periplasm]

787. Sodium diffusion extracellular to periplasm (NA1tex)
   Sodium [extracellular space] <=> Sodium [periplasm]

788. Nicotinic acid transport by proton symport reversible, periplasmatic (NACt2rpp)
   proton [cytosol] + Nicotinate [cytosol] <=> proton [periplasm] + Nicotinate [periplasm]

789. Nicotinate diffusion extracellular to periplasm (NACtex)
   Nicotinate [extracellular space] <=> Nicotinate [periplasm]

790. Sodium Proton Antiporter (H:Na Is 1:1), periplasmatic (NAt3_1pp)
   proton [periplasm] + Sodium [cytosol] <=> proton [cytosol] + Sodium [periplasm]

791. Nicotinamide transport by proton symport reversible, periplasmatic (NCAMt2rpp)
   proton [cytosol] + Nicotinamide [cytosol] <=> proton [periplasm] + Nicotinamide [periplasm]

792. Nicotinamide diffusion extracellular to periplasm (NCAMtex)
   Nicotinamide [extracellular space] <=> Nicotinamide [periplasm]

793. Nitrosochloramphenicol diffusion extracellular to periplasm (NCHLPHNCLtex)
   Nitrosochloramphenicol [extracellular space] <=> Nitrosochloramphenicol [periplasm]

794. Transport of Ammonium ion, periplasmatic (NH4tbpp)
   Ammonium [periplasm] <=> Ammonium [cytosol]

795. Ammonium diffusion extracellular to periplasm (NH4tex)
   Ammonium [extracellular space] <=> Ammonium [periplasm]

796. NMN diffusion extracellular to periplasm (NMNtex)
   NMN [extracellular space] <=> NMN [periplasm]

797. NMN permease, periplasmatic (NMNPpp)
   NMN [periplasm] => NMN [cytosol]

798. Nitrite diffusion extracellular to periplasm (NO2tex)
   Nitrite [extracellular space] <=> Nitrite [periplasm]

799. nitrite transport in via proton symport, irreversible, periplasmatic (NO2t2pp)
   proton [periplasm] + Nitrite [periplasm] => proton [cytosol] + Nitrite [cytosol]

800. nitrate transport in via nitrite antiport, periplasmatic (NO3t7pp)
   Nitrite [cytosol] + Nitrate [periplasm] => Nitrite [periplasm] + Nitrate [cytosol]

801. Nitrate diffusion extracellular to periplasm (NO3tex)
   Nitrate [extracellular space] <=> Nitrate [periplasm]

802. nitrate transport via ABC system, periplasmatic (NO3abcpp), EC 3.6.3.26
   ATP [cytosol] + Water [cytosol] + Nitrate [periplasm] => ADP [cytosol] + proton [cytosol] + Nitrate [cytosol] + hydrogenphosphate [cytosol]

803. Nisoldipine (M5) Glucuronide diffusion extracellular to periplasm (NSLDP_M5_GLCtex)
   Nisoldipine (M5) Glucuronide [extracellular space] <=> Nisoldipine (M5) Glucuronide [periplasm]

804. Glucuronate transport in via proton symport Nisoldipine (M5) Glucuronide, periplasmatic (NSLDP_M5_GLCt2pp)
   proton [periplasm] + Nisoldipine (M5) Glucuronide [periplasm] => proton [cytosol] + Nisoldipine (M5) Glucuronide [cytosol]

805. beta-glucuronidase reaction product export Nisoldipine (M5), periplasmatic (NSLDP_M5tepp)
   Nisoldipine (M5) [cytosol] => Nisoldipine (M5) [periplasm]

806. Nisoldipine (M5) diffusion extracellular to periplasm (NSLDP_M5tex)
   Nisoldipine (M5) [extracellular space] <=> Nisoldipine (M5) [periplasm]

807. Norverapamil Glucuronide diffusion extracellular to periplasm (NVERP_GLCtex)
   Norverapamil Glucuronide [extracellular space] <=> Norverapamil Glucuronide [periplasm]

808. Glucuronate transport in via proton symport Norverapamil Glucuronide, periplasmatic (NVERP_GLCt2pp)
   proton [periplasm] + Norverapamil Glucuronide [periplasm] => proton [cytosol] + Norverapamil Glucuronide [cytosol]

809. Norverapamil diffusion extracellular to periplasm (NVERPtex)
   Norverapamil [extracellular space] <=> Norverapamil [periplasm]

810. Nitrazepam, Benzalin, Neozepam diffusion extracellular to periplasm (NZPtex)
   Nitrazepam, Benzalin, Neozepam [extracellular space] <=> Nitrazepam, Benzalin, Neozepam [periplasm]

811. N-Hydroxylated Phenacetin Glucuronide diffusion extracellular to periplasm (N_OH_PHTN_GLCtex)
   N-Hydroxylated Phenacetin Glucuronide [extracellular space] <=> N-Hydroxylated Phenacetin Glucuronide [periplasm]

812. Glucuronate transport in via proton symport N-Hydroxylated Phenacetin Glucuronide, periplasmatic (N_OH_PHTN_GLCt2pp)
   N-Hydroxylated Phenacetin Glucuronide [periplasm] + proton [periplasm] => N-Hydroxylated Phenacetin Glucuronide [cytosol] + proton [cytosol]

813. beta-glucuronidase reaction product export N-Hydroxylated Phenacetin, periplasmatic (N_OH_PHTNtepp)
   N-Hydroxylated Phenacetin [cytosol] => N-Hydroxylated Phenacetin [periplasm]

814. N-Hydroxylated Phenacetin diffusion extracellular to periplasm (N_OH_PHTNtex)
   N-Hydroxylated Phenacetin [extracellular space] <=> N-Hydroxylated Phenacetin [periplasm]

815. O2 transport in via diffusion, periplasmatic (O2t5ipp)
   O2 [periplasm] => O2 [cytosol]

816. O2 diffusion extracellular to periplasm (O2tex)
   O2 [extracellular space] <=> O2 [periplasm]

817. octadecanoate (n-C18:0) diffusion extracellular to periplasm (OCDCAtex)
   octadecanoate (n-C18:0) [extracellular space] <=> octadecanoate (n-C18:0) [periplasm]

818. Octadecanoate transport via proton symport, periplasmatic (OCDCAt2pp)
   proton [periplasm] + octadecanoate (n-C18:0) [periplasm] => proton [cytosol] + octadecanoate (n-C18:0) [cytosol]

819. O-Desmethylepigalantamine Glucuronide diffusion extracellular to periplasm (ODSM_EGLTMN_GLCtex)
   O-Desmethylepigalantamine Glucuronide [extracellular space] <=> O-Desmethylepigalantamine Glucuronide [periplasm]

820. Glucuronate transport in via proton symport O-Desmethylepigalantamine Glucuronide, periplasmatic (ODSM_EGLTMN_GLCt2pp)
   proton [periplasm] + O-Desmethylepigalantamine Glucuronide [periplasm] => proton [cytosol] + O-Desmethylepigalantamine Glucuronide [cytosol]

821. beta-glucuronidase reaction product export O-Desmethylepigalantamine, periplasmatic (ODSM_EGLTMNtepp)
   O-Desmethylepigalantamine [cytosol] => O-Desmethylepigalantamine [periplasm]

822. O-Desmethylepigalantamine diffusion extracellular to periplasm (ODSM_EGLTMNtex)
   O-Desmethylepigalantamine [extracellular space] <=> O-Desmethylepigalantamine [periplasm]

823. O-Desmethylgalantamine Glucuronide diffusion extracellular to periplasm (ODSM_GLTMN_GLCtex)
   O-Desmethylgalantamine Glucuronide [extracellular space] <=> O-Desmethylgalantamine Glucuronide [periplasm]

824. Glucuronate transport in via proton symport O-Desmethylgalantamine Glucuronide, periplasmatic (ODSM_GLTMN_GLCt2pp)
   proton [periplasm] + O-Desmethylgalantamine Glucuronide [periplasm] => proton [cytosol] + O-Desmethylgalantamine Glucuronide [cytosol]

825. beta-glucuronidase reaction product export O-Desmethylgalantamine, periplasmatic (ODSM_GLTMNtepp)
   O-Desmethylgalantamine [cytosol] => O-Desmethylgalantamine [periplasm]

826. O-Desmethylgalantamine diffusion extracellular to periplasm (ODSM_GLTMNtex)
   O-Desmethylgalantamine [extracellular space] <=> O-Desmethylgalantamine [periplasm]

827. Etravarine Monohydroxylated Glucuronide (M7) diffusion extracellular to periplasm (OH_ETR_GLCtex)
   Etravarine Monohydroxylated Glucuronide (M7) [extracellular space] <=> Etravarine Monohydroxylated Glucuronide (M7) [periplasm]

828. Glucuronate transport in via proton symport Etravarine Monohydroxylated Glucuronide (M7), periplasmatic (OH_ETR_GLCt2pp)
   proton [periplasm] + Etravarine Monohydroxylated Glucuronide (M7) [periplasm] => proton [cytosol] + Etravarine Monohydroxylated Glucuronide (M7) [cytosol]

829. beta-glucuronidase reaction product export Etravarine Monohydroxylated (M1  M2  M3), periplasmatic (OH_ETRtepp)
   Etravarine Monohydroxylated (M1, M2, M3) [cytosol] => Etravarine Monohydroxylated (M1, M2, M3) [periplasm]

830. Etravarine Monohydroxylated (M1, M2, M3) diffusion extracellular to periplasm (OH_ETRtex)
   Etravarine Monohydroxylated (M1, M2, M3) [extracellular space] <=> Etravarine Monohydroxylated (M1, M2, M3) [periplasm]

831. Phenobarbital O-Glucuronide diffusion extracellular to periplasm (OH_PBL_GLCtex)
   Phenobarbital O-Glucuronide [extracellular space] <=> Phenobarbital O-Glucuronide [periplasm]

832. Glucuronate transport in via proton symport Phenobarbital O-Glucuronide, periplasmatic (OH_PBL_GLCt2pp)
   proton [periplasm] + Phenobarbital O-Glucuronide [periplasm] => proton [cytosol] + Phenobarbital O-Glucuronide [cytosol]

833. beta-glucuronidase reaction product export P-Hydroxyphenobarbital, periplasmatic (OH_PBLtepp)
   P-Hydroxyphenobarbital [cytosol] => P-Hydroxyphenobarbital [periplasm]

834. P-Hydroxyphenobarbital diffusion extracellular to periplasm (OH_PBLtex)
   P-Hydroxyphenobarbital [extracellular space] <=> P-Hydroxyphenobarbital [periplasm]

835. phenylacetate diffusion extracellular to periplasm (PACtex)
   phenylacetate [extracellular space] <=> phenylacetate [periplasm]

836. phenylacetate transport in via proton symporter, periplasmatic (PACt2rpp)
   proton [periplasm] + phenylacetate [periplasm] <=> proton [cytosol] + phenylacetate [cytosol]

837. Lead diffusion extracellular to periplasm (PBtex)
   Lead [extracellular space] <=> Lead [periplasm]

838. Lead (Pb+2) ABC transporter, periplasmatic (PBtpp)
   ATP [cytosol] + Water [cytosol] + Lead [cytosol] => ADP [cytosol] + proton [cytosol] + Lead [periplasm] + hydrogenphosphate [cytosol]

839. p-Cresol diffusion extracellular to periplasm (PCRESOLtex)
   p-Cresol [extracellular space] <=> p-Cresol [periplasm]

840. p-cresol transport via proton symport, periplasmatic (PCRESOLt2rpp)
   proton [periplasm] + p-Cresol [periplasm] <=> proton [cytosol] + p-Cresol [cytosol]

841. Protoheme diffusion extracellular to periplasm (PHEMEtex)
   Protoheme [extracellular space] <=> Protoheme [periplasm]

842. Heme transport via ABC system, periplasmatic (HEMEtipp)
   ATP [cytosol] + Water [cytosol] + Protoheme [periplasm] => ADP [cytosol] + proton [cytosol] + Protoheme [cytosol] + hydrogenphosphate [cytosol]

843. L-phenylalanine diffusion extracellular to periplasm (PHE_Ltex)
   L-phenylalanine [extracellular space] <=> L-phenylalanine [periplasm]

844. L-phenylalanine transport via proton symport, periplasmatic (PHEt2pp)
   proton [periplasm] + L-phenylalanine [periplasm] => proton [cytosol] + L-phenylalanine [cytosol]

845. Transport of L-Phenylalanine  via Diffusion, periplasmatic (PHEtecpp)
   L-phenylalanine [periplasm] <=> L-phenylalanine [cytosol]

846. 3-(3-Hydroxyphenyl)Propionate Glucuronide diffusion extracellular to periplasm (PHPPA_GLCtex)
   3-(3-Hydroxyphenyl)Propionate Glucuronide [extracellular space] <=> 3-(3-Hydroxyphenyl)Propionate Glucuronide [periplasm]

847. Glucuronate transport in via proton symport 3-(3-Hydroxyphenyl)Propionate Glucuronide, periplasmatic (PHPPA_GLCt2pp)
   proton [periplasm] + 3-(3-Hydroxyphenyl)Propionate Glucuronide [periplasm] => proton [cytosol] + 3-(3-Hydroxyphenyl)Propionate Glucuronide [cytosol]

848. beta-glucuronidase reaction product export 3-(3-hydroxyphenyl)propionate, periplasmatic (PHPPAtepp)
   p-hydroxyphenylpropionic acid [cytosol] => p-hydroxyphenylpropionic acid [periplasm]

849. p-hydroxyphenylpropionic acid diffusion extracellular to periplasm (PHPPAtex)
   p-hydroxyphenylpropionic acid [extracellular space] <=> p-hydroxyphenylpropionic acid [periplasm]

850. Phenacetin Glucuronide diffusion extracellular to periplasm (PHTN_GLCtex)
   Phenacetin Glucuronide [extracellular space] <=> Phenacetin Glucuronide [periplasm]

851. Glucuronate transport in via proton symport Phenacetin Glucuronide, periplasmatic (PHTN_GLCt2pp)
   proton [periplasm] + Phenacetin Glucuronide [periplasm] => proton [cytosol] + Phenacetin Glucuronide [cytosol]

852. Pimelate diffusion extracellular to periplasm (PIMEtex)
   Pimelate [extracellular space] <=> Pimelate [periplasm]

853. pimelate transport via diffusion, reversible, periplasmatic (PIMEtrpp)
   Pimelate [periplasm] <=> Pimelate [cytosol]

854. phosphate transport via ABC system, periplasmatic (PIabcpp)
   ATP [cytosol] + Water [cytosol] + hydrogenphosphate [periplasm] => ADP [cytosol] + proton [cytosol] + 2 hydrogenphosphate [cytosol]

855. PIt6b irreversible, periplasmatic (PIt6bipp)
   proton [periplasm] + hydrogenphosphate [periplasm] => proton [cytosol] + hydrogenphosphate [cytosol]

856. PIt7ir, periplasmatic (PIt7irpp)
   3 Sodium [periplasm] + hydrogenphosphate [periplasm] => 3 Sodium [cytosol] + hydrogenphosphate [cytosol]

857. hydrogenphosphate diffusion extracellular to periplasm (PItex)
   hydrogenphosphate [extracellular space] <=> hydrogenphosphate [periplasm]

858. (R)-Pantothenate diffusion extracellular to periplasm (PNTO_Rtex)
   (R)-Pantothenate [extracellular space] <=> (R)-Pantothenate [periplasm]

859. Pantothenate sodium symporter, periplasmatic (PNTOt4pp)
   Sodium [periplasm] + (R)-Pantothenate [periplasm] => Sodium [cytosol] + (R)-Pantothenate [cytosol]

860. Propionate transport via proton symport reversible, periplasmatic (PPAt2rpp)
   proton [cytosol] + Propionate [cytosol] <=> proton [periplasm] + Propionate [periplasm]

861. propionate diffusion extracellular to periplasm (PPAtex)
   Propionate [extracellular space] <=> Propionate [periplasm]

862. Diphosphate export via proton symport, periplasmatic (PPIt2epp)
   proton [cytosol] + Diphosphate [cytosol] => proton [periplasm] + Diphosphate [periplasm]

863. Diphosphate diffusion extracellular to periplasm (PPItex)
   Diphosphate [extracellular space] <=> Diphosphate [periplasm]

864. Phenylpropanoate diffusion extracellular to periplasm (PPPNtex)
   Phenylpropanoate [extracellular space] <=> Phenylpropanoate [periplasm]

865. 3-phenylpropionate transport via proton symport, reversible, periplasmatic (PPPNt2rpp)
   proton [periplasm] + Phenylpropanoate [periplasm] <=> proton [cytosol] + Phenylpropanoate [cytosol]

866. Probenecid Acyl Beta-D-Glucuronide diffusion extracellular to periplasm (PROB_GLCtex)
   Probenecid Acyl Beta-D-Glucuronide [extracellular space] <=> Probenecid Acyl Beta-D-Glucuronide [periplasm]

867. Glucuronate transport in via proton symport Probenecid Acyl Beta-D-Glucuronide, periplasmatic (PROB_GLCt2pp)
   proton [periplasm] + Probenecid Acyl Beta-D-Glucuronide [periplasm] => proton [cytosol] + Probenecid Acyl Beta-D-Glucuronide [cytosol]

868. beta-glucuronidase reaction product export Probenecid, periplasmatic (PROBtepp)
   Probenecid [cytosol] => Probenecid [periplasm]

869. Probenecid diffusion extracellular to periplasm (PROBtex)
   Probenecid [extracellular space] <=> Probenecid [periplasm]

870. Prontosil Glucuronide diffusion extracellular to periplasm (PRONT_GLCtex)
   Prontosil Glucuronide [extracellular space] <=> Prontosil Glucuronide [periplasm]

871. Glucuronate transport in via proton symport Prontosil Glucuronide, periplasmatic (PRONT_GLCt2pp)
   proton [periplasm] + Prontosil Glucuronide [periplasm] => proton [cytosol] + Prontosil Glucuronide [cytosol]

872. beta-glucuronidase reaction product export Prontosil, periplasmatic (PRONTtepp)
   Prontosil [cytosol] => Prontosil [periplasm]

873. Prontosil diffusion extracellular to periplasm (PRONTtex)
   Prontosil [extracellular space] <=> Prontosil [periplasm]

874. Propranolol Glucuronide diffusion extracellular to periplasm (PROPL_GLCtex)
   Propranolol Glucuronide [extracellular space] <=> Propranolol Glucuronide [periplasm]

875. Glucuronate transport in via proton symport Propranolol Glucuronide, periplasmatic (PROPL_GLCt2pp)
   proton [periplasm] + Propranolol Glucuronide [periplasm] => proton [cytosol] + Propranolol Glucuronide [cytosol]

876. beta-glucuronidase reaction product export Propranolol, periplasmatic (PROPLtepp)
   Propranolol [cytosol] => Propranolol [periplasm]

877. Propranolol diffusion extracellular to periplasm (PROPLtex)
   Propranolol [extracellular space] <=> Propranolol [periplasm]

878. L-proline diffusion extracellular to periplasm (PRO_Ltex)
   L-proline [extracellular space] <=> L-proline [periplasm]

879. Transport of Proline via Pat4, periplasmatic (PROPAT4tepp)
   L-proline [periplasm] <=> L-proline [cytosol]

880. L-proline transport via ABC system, periplasmatic (PROabcpp)
   ATP [cytosol] + Water [cytosol] + L-proline [periplasm] => ADP [cytosol] + proton [cytosol] + hydrogenphosphate [cytosol] + L-proline [cytosol]

881. L proline transport in via proton symport, periplasmatic (PROt2pp)
   proton [periplasm] + L-proline [periplasm] => proton [cytosol] + L-proline [cytosol]

882. Na+/Proline-L Symporter, periplasmatic (PROt4pp)
   Sodium [periplasm] + L-proline [periplasm] => Sodium [cytosol] + L-proline [cytosol]

883. Paroxetine Mii Glucuronide diffusion extracellular to periplasm (PRX_MII_GLCtex)
   Paroxetine Mii Glucuronide [extracellular space] <=> Paroxetine Mii Glucuronide [periplasm]

884. Glucuronate transport in via proton symport Paroxetine Mii Glucuronide, periplasmatic (PRX_MII_GLCt2pp)
   proton [periplasm] + Paroxetine Mii Glucuronide [periplasm] => proton [cytosol] + Paroxetine Mii Glucuronide [cytosol]

885. beta-glucuronidase reaction product export Paroxetine Mii, periplasmatic (PRX_MIItepp)
   Paroxetine Mii [cytosol] => Paroxetine Mii [periplasm]

886. Paroxetine Mii diffusion extracellular to periplasm (PRX_MIItex)
   Paroxetine Mii [extracellular space] <=> Paroxetine Mii [periplasm]

887. Paroxetine Mi Glucuronide diffusion extracellular to periplasm (PRX_MI_GLCtex)
   Paroxetine Mi Glucuronide [extracellular space] <=> Paroxetine Mi Glucuronide [periplasm]

888. Glucuronate transport in via proton symport Paroxetine Mi Glucuronide, periplasmatic (PRX_MI_GLCt2pp)
   proton [periplasm] + Paroxetine Mi Glucuronide [periplasm] => proton [cytosol] + Paroxetine Mi Glucuronide [cytosol]

889. beta-glucuronidase reaction product export Paroxetine Mi, periplasmatic (PRX_MItepp)
   Paroxetine Mi [cytosol] => Paroxetine Mi [periplasm]

890. Paroxetine Mi diffusion extracellular to periplasm (PRX_MItex)
   Paroxetine Mi [extracellular space] <=> Paroxetine Mi [periplasm]

891. pitavastatin-glucuronide diffusion extracellular to periplasm (PTVSTGLUCtex)
   pitavastatin-glucuronide [extracellular space] <=> pitavastatin-glucuronide [periplasm]

892. Glucuronate transport in via proton symport pitavastatin-glucuronide, periplasmatic (PTVSTGLUCt2pp)
   proton [periplasm] + pitavastatin-glucuronide [periplasm] => proton [cytosol] + pitavastatin-glucuronide [cytosol]

893. beta-glucuronidase reaction product export pitavastatin, periplasmatic (PTVSTtepp)
   pitavastatin [cytosol] => pitavastatin [periplasm]

894. pitavastatin diffusion extracellular to periplasm (PTVSTtex)
   pitavastatin [extracellular space] <=> pitavastatin [periplasm]

895. pravastatin glucuronide diffusion extracellular to periplasm (PVSGLUCtex)
   pravastatin glucuronide [extracellular space] <=> pravastatin glucuronide [periplasm]

896. Glucuronate transport in via proton symport pravastatin glucuronide, periplasmatic (PVSGLUCt2pp)
   proton [periplasm] + pravastatin glucuronide [periplasm] => proton [cytosol] + pravastatin glucuronide [cytosol]

897. beta-glucuronidase reaction product export pravastatin, periplasmatic (PVStepp)
   pravastatin [cytosol] => pravastatin [periplasm]

898. pravastatin diffusion extracellular to periplasm (PVStex)
   pravastatin [extracellular space] <=> pravastatin [periplasm]

899. Pyridoxamine diffusion extracellular to periplasm (PYDAMtex)
   Pyridoxamine [extracellular space] <=> Pyridoxamine [periplasm]

900. Pyridoxamine transport via ECF transporter, periplasmatic (PYDAMabcpp)
   ATP [cytosol] + Water [cytosol] + Pyridoxamine [periplasm] => ADP [cytosol] + proton [cytosol] + hydrogenphosphate [cytosol] + Pyridoxamine [cytosol]

901. Pyridoxine diffusion extracellular to periplasm (PYDXNtex)
   Pyridoxine [extracellular space] <=> Pyridoxine [periplasm]

902. Pyridoxine transport via ECF transporter, periplasmatic (PYDXNabcpp)
   ATP [cytosol] + Water [cytosol] + Pyridoxine [periplasm] => ADP [cytosol] + proton [cytosol] + hydrogenphosphate [cytosol] + Pyridoxine [cytosol]

903. Pyridoxal diffusion extracellular to periplasm (PYDXtex)
   Pyridoxal [extracellular space] <=> Pyridoxal [periplasm]

904. Pyridoxal transport via ECF transporter, periplasmatic (PYDXabcpp)
   ATP [cytosol] + Water [cytosol] + Pyridoxal [periplasm] => ADP [cytosol] + proton [cytosol] + hydrogenphosphate [cytosol] + Pyridoxal [cytosol]

905. Ubiquinone-8 diffusion extracellular to periplasm (Q8tex)
   Ubiquinone-8 [extracellular space] <=> Ubiquinone-8 [periplasm]

906. Lactam N-Glucuronide Of R406 diffusion extracellular to periplasm (R406_GLCtex)
   Lactam N-Glucuronide Of R406 [extracellular space] <=> Lactam N-Glucuronide Of R406 [periplasm]

907. Glucuronate transport in via proton symport Lactam N-Glucuronide Of R406, periplasmatic (R406_GLCt2pp)
   proton [periplasm] + Lactam N-Glucuronide Of R406 [periplasm] => proton [cytosol] + Lactam N-Glucuronide Of R406 [cytosol]

908. beta-glucuronidase reaction product export R406, periplasmatic (R406tepp)
   R406 [cytosol] => R406 [periplasm]

909. R406 diffusion extracellular to periplasm (R406tex)
   R406 [extracellular space] <=> R406 [periplasm]

910. Glucuronide R529 diffusion extracellular to periplasm (R529_GLCtex)
   Glucuronide R529 [extracellular space] <=> Glucuronide R529 [periplasm]

911. Glucuronate transport in via proton symport Glucuronide R529, periplasmatic (R529_GLCt2pp)
   proton [periplasm] + Glucuronide R529 [periplasm] => proton [cytosol] + Glucuronide R529 [cytosol]

912. beta-glucuronidase reaction product export R529, periplasmatic (R529tepp)
   R529 [cytosol] => R529 [periplasm]

913. R529 diffusion extracellular to periplasm (R529tex)
   R529 [extracellular space] <=> R529 [periplasm]

914. R788 (Fostamatinib) diffusion extracellular to periplasm (R788tex)
   R788 (Fostamatinib) [extracellular space] <=> R788 (Fostamatinib) [periplasm]

915. regorafenib-N-?î?Ö-glucuronide diffusion extracellular to periplasm (REGFNB_GLCtex)
   regorafenib-N-ß-glucuronide [extracellular space] <=> regorafenib-N-ß-glucuronide [periplasm]

916. Glucuronate transport in via proton symport regorafenib-glucuronide, periplasmatic (REGFNB_GLCt2pp)
   proton [periplasm] + regorafenib-N-ß-glucuronide [periplasm] => proton [cytosol] + regorafenib-N-ß-glucuronide [cytosol]

917. beta-glucuronidase reaction product export regorafenib, periplasmatic (REGFNBtepp)
   Regorafenib [cytosol] => Regorafenib [periplasm]

918. Regorafenib diffusion extracellular to periplasm (REGFNBtex)
   Regorafenib [extracellular space] <=> Regorafenib [periplasm]

919. Repaglinide Acyl-Beta-D-Glucuronide diffusion extracellular to periplasm (REP_GLCtex)
   Repaglinide Acyl-Beta-D-Glucuronide [extracellular space] <=> Repaglinide Acyl-Beta-D-Glucuronide [periplasm]

920. Glucuronate transport in via proton symport Repaglinide Acyl-Beta-D-Glucuronide, periplasmatic (REP_GLCt2pp)
   proton [periplasm] + Repaglinide Acyl-Beta-D-Glucuronide [periplasm] => proton [cytosol] + Repaglinide Acyl-Beta-D-Glucuronide [cytosol]

921. beta-glucuronidase reaction product export Repaglinide, periplasmatic (REPtepp)
   Repaglinide [cytosol] => Repaglinide [periplasm]

922. Repaglinide diffusion extracellular to periplasm (REPtex)
   Repaglinide [extracellular space] <=> Repaglinide [periplasm]

923. Riboflavin diffusion extracellular to periplasm (RIBFLVtex)
   Riboflavin [extracellular space] <=> Riboflavin [periplasm]

924. riboflavin transport in via proton symport reversible, periplasmatic (RIBFLVt2rpp)
   proton [periplasm] + Riboflavin [periplasm] <=> proton [cytosol] + Riboflavin [cytosol]

925. D-ribose diffusion extracellular to periplasm (RIB_Dtex)
   D-ribose [extracellular space] <=> D-ribose [periplasm]

926. D-ribose transport via ABC system, periplasmatic (RIBabcpp), EC 3.6.3.17
   ATP [cytosol] + Water [cytosol] + D-ribose [periplasm] => ADP [cytosol] + proton [cytosol] + hydrogenphosphate [cytosol] + D-ribose [cytosol]

927. D-ribose transport out via ABC system, periplasmatic (RIBABCtepp)
   ATP [cytosol] + Water [cytosol] + D-ribose [cytosol] => ADP [cytosol] + proton [cytosol] + hydrogenphosphate [cytosol] + D-ribose [periplasm]

928. L-Rhamnose diffusion extracellular to periplasm (RMNtex)
   L-Rhamnose [extracellular space] <=> L-Rhamnose [periplasm]

929. L-rhamnose transport via proton symport, periplasmatic (RMNt2pp)
   proton [periplasm] + L-Rhamnose [periplasm] <=> proton [cytosol] + L-Rhamnose [cytosol]

930. SKF 104557 Carbamyl Glucuronide diffusion extracellular to periplasm (RPN_104557_CB_GLCtex)
   SKF 104557 Carbamyl Glucuronide [extracellular space] <=> SKF 104557 Carbamyl Glucuronide [periplasm]

931. Glucuronate transport in via proton symport SKF 104557 Carbamyl Glucuronide, periplasmatic (RPN_104557_CB_GLCt2pp)
   proton [periplasm] + SKF 104557 Carbamyl Glucuronide [periplasm] => proton [cytosol] + SKF 104557 Carbamyl Glucuronide [cytosol]

932. beta-glucuronidase reaction product export SKF 104557  (N-Despropyl Ropinirole), periplasmatic (RPN_104557tepp)
   SKF 104557 (N-Despropyl Ropinirole) [cytosol] => SKF 104557 (N-Despropyl Ropinirole) [periplasm]

933. SKF 104557  (N-Despropyl Ropinirole) diffusion extracellular to periplasm (RPN_104557tex)
   SKF 104557 (N-Despropyl Ropinirole) [extracellular space] <=> SKF 104557 (N-Despropyl Ropinirole) [periplasm]

934. SKF 96990 Glucuronide diffusion extracellular to periplasm (RPN_96990_GLCtex)
   SKF 96990 Glucuronide [extracellular space] <=> SKF 96990 Glucuronide [periplasm]

935. Glucuronate transport in via proton symport SKF 96990 Glucuronide, periplasmatic (RPN_96990_GLCt2pp)
   proton [periplasm] + SKF 96990 Glucuronide [periplasm] => proton [cytosol] + SKF 96990 Glucuronide [cytosol]

936. beta-glucuronidase reaction product export SKF 96990, periplasmatic (RPN_96990tepp)
   SKF 96990 [cytosol] => SKF 96990 [periplasm]

937. SKF 96990 diffusion extracellular to periplasm (RPN_96990tex)
   SKF 96990 [extracellular space] <=> SKF 96990 [periplasm]

938. SKF 89124 Glucuronide diffusion extracellular to periplasm (RPN_OH_GLCtex)
   SKF 89124 Glucuronide [extracellular space] <=> SKF 89124 Glucuronide [periplasm]

939. Glucuronate transport in via proton symport SKF 89124 Glucuronide, periplasmatic (RPN_OH_GLCt2pp)
   proton [periplasm] + SKF 89124 Glucuronide [periplasm] => proton [cytosol] + SKF 89124 Glucuronide [cytosol]

940. beta-glucuronidase reaction product export Hydroxy Ropinirole, periplasmatic (RPN_OHtepp)
   Hydroxy Ropinirole [cytosol] => Hydroxy Ropinirole [periplasm]

941. Hydroxy Ropinirole diffusion extracellular to periplasm (RPN_OHtex)
   Hydroxy Ropinirole [extracellular space] <=> Hydroxy Ropinirole [periplasm]

942. rosuvastatin-glucuronide diffusion extracellular to periplasm (RSVGLUCtex)
   rosuvastatin-glucuronide [extracellular space] <=> rosuvastatin-glucuronide [periplasm]

943. Glucuronate transport in via proton symport rosuvastatin-glucuronide, periplasmatic (RSVGLUCt2pp)
   proton [periplasm] + rosuvastatin-glucuronide [periplasm] => proton [cytosol] + rosuvastatin-glucuronide [cytosol]

944. beta-glucuronidase reaction product export rosuvastatin, periplasmatic (RSVtepp)
   rosuvastatin [cytosol] => rosuvastatin [periplasm]

945. rosuvastatin diffusion extracellular to periplasm (RSVtex)
   rosuvastatin [extracellular space] <=> rosuvastatin [periplasm]

946. R-6-Hydroxywarfarin Glucuronate diffusion extracellular to periplasm (R_6OH_WARF_GLCtex)
   R-6-Hydroxywarfarin Glucuronate [extracellular space] <=> R-6-Hydroxywarfarin Glucuronate [periplasm]

947. Glucuronate transport in via proton symport R-6-Hydroxywarfarin Glucuronate, periplasmatic (R_6OH_WARF_GLCt2pp)
   R-6-Hydroxywarfarin Glucuronate [periplasm] + proton [periplasm] => R-6-Hydroxywarfarin Glucuronate [cytosol] + proton [cytosol]

948. beta-glucuronidase reaction product export R-6-Hydroxywarfarin, periplasmatic (R_6OH_WARFtepp)
   R-6-Hydroxywarfarin [cytosol] => R-6-Hydroxywarfarin [periplasm]

949. R-6-Hydroxywarfarin diffusion extracellular to periplasm (R_6OH_WARFtex)
   R-6-Hydroxywarfarin [extracellular space] <=> R-6-Hydroxywarfarin [periplasm]

950. R-7-Hydroxy Warfarin Glucuronate diffusion extracellular to periplasm (R_7OH_WARF_GLCtex)
   R-7-Hydroxy Warfarin Glucuronate [extracellular space] <=> R-7-Hydroxy Warfarin Glucuronate [periplasm]

951. Glucuronate transport in via proton symport R-7-Hydroxy Warfarin Glucuronate, periplasmatic (R_7OH_WARF_GLCt2pp)
   R-7-Hydroxy Warfarin Glucuronate [periplasm] + proton [periplasm] => R-7-Hydroxy Warfarin Glucuronate [cytosol] + proton [cytosol]

952. beta-glucuronidase reaction product export R-7-Hydroxywarfarin, periplasmatic (R_7OH_WARFtepp)
   R-7-Hydroxywarfarin [cytosol] => R-7-Hydroxywarfarin [periplasm]

953. R-7-Hydroxywarfarin diffusion extracellular to periplasm (R_7OH_WARFtex)
   R-7-Hydroxywarfarin [extracellular space] <=> R-7-Hydroxywarfarin [periplasm]

954. R-8-Hydroxywarfarin Glucuronate diffusion extracellular to periplasm (R_8OH_WARF_GLCtex)
   R-8-Hydroxywarfarin Glucuronate [extracellular space] <=> R-8-Hydroxywarfarin Glucuronate [periplasm]

955. Glucuronate transport in via proton symport R-8-Hydroxywarfarin Glucuronate, periplasmatic (R_8OH_WARF_GLCt2pp)
   R-8-Hydroxywarfarin Glucuronate [periplasm] + proton [periplasm] => R-8-Hydroxywarfarin Glucuronate [cytosol] + proton [cytosol]

956. beta-glucuronidase reaction product export R-8-Hydroxywarfarin, periplasmatic (R_8OH_WARFtepp)
   R-8-Hydroxywarfarin [cytosol] => R-8-Hydroxywarfarin [periplasm]

957. R-8-Hydroxywarfarin diffusion extracellular to periplasm (R_8OH_WARFtex)
   R-8-Hydroxywarfarin [extracellular space] <=> R-8-Hydroxywarfarin [periplasm]

958. Salicin diffusion extracellular to periplasm (SALCNtex)
   Salicin [extracellular space] <=> Salicin [periplasm]

959. salicin transport via PEP:Pyr PTS, periplasmatic (SALCptspp)
   Phosphoenolpyruvate [cytosol] + Salicin [periplasm] => Pyruvate [cytosol] + Salicin 6-phosphate [cytosol]

960. D-glucitol diffusion extracellular to periplasm (SBT_Dtex)
   D-glucitol [extracellular space] <=> D-glucitol [periplasm]

961. D sorbitol transport via PEPPyr PTS, periplasmatic (SBTptspp)
   Phosphoenolpyruvate [cytosol] + D-glucitol [periplasm] => Pyruvate [cytosol] + D-Sorbitol 6-phosphate [cytosol]

962. beta-glucuronidase reaction product export Sb-611855 (Intermediate Of M3), periplasmatic (SB_611855tepp)
   Sb-611855 (Intermediate Of M3) [cytosol] => Sb-611855 (Intermediate Of M3) [periplasm]

963. Sb-611855 (Intermediate Of M3) diffusion extracellular to periplasm (SB_611855tex)
   Sb-611855 (Intermediate Of M3) [extracellular space] <=> Sb-611855 (Intermediate Of M3) [periplasm]

964. beta-glucuronidase reaction product export Sb_Y (Intermediate Of M4), periplasmatic (SB_Ytepp)
   Sb_Y (Intermediate Of M4) [cytosol] => Sb_Y (Intermediate Of M4) [periplasm]

965. Sb_Y (Intermediate Of M4) diffusion extracellular to periplasm (SB_Ytex)
   Sb_Y (Intermediate Of M4) [extracellular space] <=> Sb_Y (Intermediate Of M4) [periplasm]

966. SCH 488128 diffusion extracellular to periplasm (SCH_488128tex)
   SCH 488128 [extracellular space] <=> SCH 488128 [periplasm]

967. Glucuronate transport in via proton symport SCH 488128, periplasmatic (SCH_488128t2pp)
   proton [periplasm] + SCH 488128 [periplasm] => proton [cytosol] + SCH 488128 [cytosol]